Pathway: Biosynthesis of secondary metabolites - Novosphingobium capsulatum (part 1 of 2)
KEGG pathway ncp01110
Organism: Novosphingobium capsulatum (Prokaryotes > Bacteria > Alphaproteobacteria > Novosphingobium)
Genes are placed on KEGG's reference pathway by orthology. The organism may not use every step.
Only part of this genome's gene assignments is listed here.
Class: Pathway map

Valine/isoleucine biosynthesis, pyruvate => valine / 2-oxobutanoate => isoleucine (module M00019, complete in this genome)
(1) Pyruvate <=> (S)-2-Acetolactate. (S)-2-Acetolactate + CO2 <=> 2 Pyruvate (R00226, EC 2.2.1.6). Catalysed by acetolactate synthase I/III small subunit: ilvN (U0041_14175).
(2) (S)-2-Acetolactate <=> 3-Hydroxy-3-methyl-2-oxobutanoic acid (R05071, EC 1.1.1.86). Catalysed by ketol-acid reductoisomerase: ilvC (U0041_14180).
(3) 3-Hydroxy-3-methyl-2-oxobutanoic acid <=> (R)-2,3-Dihydroxy-3-methylbutanoate. (R)-2,3-Dihydroxy-3-methylbutanoate + NADP+ <=> 3-Hydroxy-3-methyl-2-oxobutanoic acid + NADPH + H+ (R04440, EC 1.1.1.86). Catalysed by ketol-acid reductoisomerase: ilvC.
* Alternative to steps 2-3: (S)-2-Acetolactate => (R)-2,3-Dihydroxy-3-methylbutanoate. (R)-2,3-Dihydroxy-3-methylbutanoate + NADP+ <=> (S)-2-Acetolactate + NADPH + H+ (R04439, EC 1.1.1.86). Catalysed by ketol-acid reductoisomerase: ilvC.
(4) (R)-2,3-Dihydroxy-3-methylbutanoate <=> 3-Methyl-2-oxobutanoic acid. (R)-2,3-Dihydroxy-3-methylbutanoate <=> 3-Methyl-2-oxobutanoic acid + H2O (R04441, EC 4.2.1.9). Catalysed by dihydroxy-acid dehydratase: ilvD (U0041_12625).
(5) 3-Methyl-2-oxobutanoic acid <=> L-Valine. L-Valine + 2-Oxoglutarate <=> 3-Methyl-2-oxobutanoic acid + L-Glutamate (R01214, EC 2.6.1.42). Catalysed by branched-chain amino acid aminotransferase: U0041_06635.
(6) New starting compound: 2-Oxobutanoate <=> (S)-2-Aceto-2-hydroxybutanoate. Pyruvate + 2-Oxobutanoate <=> (S)-2-Aceto-2-hydroxybutanoate + CO2 (R08648, EC 2.2.1.6). Catalysed by acetolactate synthase I/III small subunit: ilvN.
(7) (S)-2-Aceto-2-hydroxybutanoate <=> (R)-3-Hydroxy-3-methyl-2-oxopentanoate (R05069, EC 1.1.1.86). Catalysed by ketol-acid reductoisomerase: ilvC.
(8) (R)-3-Hydroxy-3-methyl-2-oxopentanoate <=> (R)-2,3-Dihydroxy-3-methylpentanoate. (R)-2,3-Dihydroxy-3-methylpentanoate + NADP+ <=> (R)-3-Hydroxy-3-methyl-2-oxopentanoate + NADPH + H+ (R05068, EC 1.1.1.86). Catalysed by ketol-acid reductoisomerase: ilvC.
(9) (R)-2,3-Dihydroxy-3-methylpentanoate <=> (S)-3-Methyl-2-oxopentanoic acid. (R)-2,3-Dihydroxy-3-methylpentanoate <=> (S)-3-Methyl-2-oxopentanoic acid + H2O (R05070, EC 4.2.1.9). Catalysed by dihydroxy-acid dehydratase: ilvD.
(10) (S)-3-Methyl-2-oxopentanoic acid <=> L-Isoleucine. L-Isoleucine + 2-Oxoglutarate <=> (S)-3-Methyl-2-oxopentanoic acid + L-Glutamate (R02199, EC 2.6.1.42). Catalysed by branched-chain amino acid aminotransferase: U0041_06635.

Histidine biosynthesis, PRPP => histidine (module M00026, complete in this genome)
(1) 5-Phospho-alpha-D-ribose 1-diphosphate <=> 1-(5-Phospho-D-ribosyl)-ATP. 1-(5-Phospho-D-ribosyl)-ATP + Diphosphate <=> ATP + 5-Phospho-alpha-D-ribose 1-diphosphate (R01071, EC 2.4.2.17). Catalysed by ATP phosphoribosyltransferase: hisG (U0041_17205).
(2) 1-(5-Phospho-D-ribosyl)-ATP <=> Phosphoribosyl-AMP. 1-(5-Phospho-D-ribosyl)-ATP + H2O <=> Phosphoribosyl-AMP + Diphosphate (R04035, EC 3.6.1.31). Catalysed by phosphoribosyl-ATP pyrophosphohydrolase: U0041_06870.
(3) Phosphoribosyl-AMP <=> 5-(5-Phospho-D-ribosylaminoformimino)-1-(5-phosphoribosyl)-imidazole-4-carboxamide. Phosphoribosyl-AMP + H2O <=> 5-(5-Phospho-D-ribosylaminoformimino)-1-(5-phosphoribosyl)-imidazole-4-carboxamide (R04037, EC 3.5.4.19). Catalysed by phosphoribosyl-AMP cyclohydrolase: hisI (U0041_13840).
(4) 5-(5-Phospho-D-ribosylaminoformimino)-1-(5-phosphoribosyl)-imidazole-4-carboxamide <=> N-(5'-Phospho-D-1'-ribulosylformimino)-5-amino-1-(5''-phospho-D-ribosyl)-4-imidazolecarboxamide (R04640, EC 5.3.1.16). Catalysed by phosphoribosylformimino-5-aminoimidazole carboxamide ribotide isomerase: hisA (U0041_06860).
(5) N-(5'-Phospho-D-1'-ribulosylformimino)-5-amino-1-(5''-phospho-D-ribosyl)-4-imidazolecarboxamide <=> D-erythro-1-(Imidazol-4-yl)glycerol 3-phosphate. N-(5'-Phospho-D-1'-ribulosylformimino)-5-amino-1-(5''-phospho-D-ribosyl)-4-imidazolecarboxamide + L-Glutamine <=> D-erythro-1-(Imidazol-4-yl)glycerol 3-phosphate + 1-(5'-Phosphoribosyl)-5-amino-4-imidazolecarboxamide + L-Glutamate (R04558, EC 4.3.2.10). Catalysed by imidazole glycerol-phosphate synthase subunit HisF: hisF (U0041_06865); imidazole glycerol-phosphate synthase subunit HisH: hisH (U0041_06845).
(6) D-erythro-1-(Imidazol-4-yl)glycerol 3-phosphate <=> 3-(Imidazol-4-yl)-2-oxopropyl phosphate. D-erythro-1-(Imidazol-4-yl)glycerol 3-phosphate <=> 3-(Imidazol-4-yl)-2-oxopropyl phosphate + H2O (R03457, EC 4.2.1.19). Catalysed by imidazoleglycerol-phosphate dehydratase: hisB (U0041_06840).
(7) 3-(Imidazol-4-yl)-2-oxopropyl phosphate <=> L-Histidinol phosphate. Reaction R03243.
(8) L-Histidinol phosphate <=> L-Histidinol. Reaction R03013.
(9) L-Histidinol <=> L-Histidinal. L-Histidinol + NAD+ <=> L-Histidinal + NADH + H+ (R03012, EC 1.1.1.23). Catalysed by histidinol dehydrogenase: hisD (U0041_17210).
(10) L-Histidinal <=> L-Histidine. L-Histidinal + H2O + NAD+ <=> L-Histidine + NADH + H+ (R01163, EC 1.1.1.23). Catalysed by histidinol dehydrogenase: hisD.

Shikimate pathway, phosphoenolpyruvate + erythrose-4P => chorismate (module M00022, complete in this genome)
(1) Phosphoenolpyruvate + D-Erythrose 4-phosphate <=> 2-Dehydro-3-deoxy-D-arabino-heptonate 7-phosphate. Phosphoenolpyruvate + D-Erythrose 4-phosphate + H2O <=> 2-Dehydro-3-deoxy-D-arabino-heptonate 7-phosphate + Orthophosphate (R01826, EC 2.5.1.54). Catalysed by 3-deoxy-7-phosphoheptulonate synthase: U0041_06795.
(2) 2-Dehydro-3-deoxy-D-arabino-heptonate 7-phosphate <=> 3-Dehydroquinate. 2-Dehydro-3-deoxy-D-arabino-heptonate 7-phosphate <=> 3-Dehydroquinate + Orthophosphate (R03083, EC 4.2.3.4). Catalysed by 3-dehydroquinate synthase: aroB (U0041_12235).
(3) 3-Dehydroquinate <=> 3-Dehydroshikimate. 3-Dehydroquinate <=> 3-Dehydroshikimate + H2O (R03084, EC 4.2.1.10). Catalysed by 3-dehydroquinate dehydratase II: aroQ (U0041_13730).
(4) 3-Dehydroshikimate <=> Shikimate. Reaction R02413.
(5) Shikimate <=> Shikimate 3-phosphate. Reaction R02412.
(6) Shikimate 3-phosphate <=> 5-O-(1-Carboxyvinyl)-3-phosphoshikimate. Phosphoenolpyruvate + Shikimate 3-phosphate <=> Orthophosphate + 5-O-(1-Carboxyvinyl)-3-phosphoshikimate (R03460, EC 2.5.1.19). Catalysed by 3-phosphoshikimate 1-carboxyvinyltransferase: aroA (U0041_16010).
(7) 5-O-(1-Carboxyvinyl)-3-phosphoshikimate <=> Chorismate. 5-O-(1-Carboxyvinyl)-3-phosphoshikimate <=> Chorismate + Orthophosphate (R01714, EC 4.2.3.5). Catalysed by chorismate synthase: aroC (U0041_05525).

Tryptophan biosynthesis, chorismate => tryptophan (module M00023, complete in this genome)
(1) Chorismate <=> Anthranilate. Chorismate + Ammonia <=> Anthranilate + Pyruvate + H2O (R00985, EC 4.1.3.27). Catalysed by anthranilate synthase component I: trpE (U0041_13455). Alternatively: Chorismate + L-Glutamine <=> Anthranilate + Pyruvate + L-Glutamate (R00986, EC 4.1.3.27). Catalysed by anthranilate synthase component I: trpE.
(2) Anthranilate <=> N-(5-Phospho-D-ribosyl)anthranilate. Reaction R01073.
(3) N-(5-Phospho-D-ribosyl)anthranilate <=> 1-(2-Carboxyphenylamino)-1-deoxy-D-ribulose 5-phosphate. Reaction R03509.
(4) 1-(2-Carboxyphenylamino)-1-deoxy-D-ribulose 5-phosphate <=> Indoleglycerol phosphate. 1-(2-Carboxyphenylamino)-1-deoxy-D-ribulose 5-phosphate <=> Indoleglycerol phosphate + CO2 + H2O (R03508, EC 4.1.1.48). Catalysed by indole-3-glycerol phosphate synthase: trpC (U0041_13470).
(5) Indoleglycerol phosphate <=> L-Tryptophan. L-Serine + Indoleglycerol phosphate <=> L-Tryptophan + D-Glyceraldehyde 3-phosphate + H2O (R02722, EC 4.2.1.20). Catalysed by tryptophan synthase alpha chain: trpA (U0041_15270).

Leucine biosynthesis, 2-oxoisovalerate => 2-oxoisocaproate (module M00432, complete in this genome)
(1) 3-Methyl-2-oxobutanoic acid + Acetyl-CoA <=> alpha-Isopropylmalate. alpha-Isopropylmalate + CoA <=> Acetyl-CoA + 3-Methyl-2-oxobutanoic acid + H2O (R01213, EC 2.3.3.13). Catalysed by 2-isopropylmalate synthase: leuA (U0041_14195).
(2) alpha-Isopropylmalate <=> (2R,3S)-3-Isopropylmalate. alpha-Isopropylmalate <=> 2-Isopropylmaleate + H2O (R03968, EC 4.2.1.33). Catalysed by 3-isopropylmalate/(R)-2-methylmalate dehydratase large subunit: leuC (U0041_07205); 3-isopropylmalate/(R)-2-methylmalate dehydratase small subunit: leuD (U0041_07220). Then: (2R,3S)-3-Isopropylmalate <=> 2-Isopropylmaleate + H2O (R04001, EC 4.2.1.33). Catalysed by 3-isopropylmalate/(R)-2-methylmalate dehydratase large subunit: leuC; 3-isopropylmalate/(R)-2-methylmalate dehydratase small subunit: leuD.
(3) (2R,3S)-3-Isopropylmalate => 4-Methyl-2-oxopentanoate. (2R,3S)-3-Isopropylmalate + NAD+ <=> (2S)-2-Isopropyl-3-oxosuccinate + NADH + H+ (R04426, EC 1.1.1.85). Catalysed by 3-isopropylmalate dehydrogenase: leuB (U0041_06680). Then: 4-Methyl-2-oxopentanoate + CO2 <=> (2S)-2-Isopropyl-3-oxosuccinate (R01652). Non-enzymatic.

Spirilloxanthin biosynthesis, bacteria, lycopene => spirilloxanthin (module M01039, complete in this genome)
(1) Lycopene <=> 1-Hydroxy-1,2-dihydrolycopene. Lycopene + H2O <=> 1-Hydroxy-1,2-dihydrolycopene (R07519, EC 4.2.1.131). Catalysed by carotenoid 1,2-hydratase: U0041_19220.
(2) 1-Hydroxy-1,2-dihydrolycopene <=> 3,4-Dehydrorhodopin. 1-Hydroxy-1,2-dihydrolycopene + Acceptor <=> 3,4-Dehydrorhodopin + Reduced acceptor (R07520, EC 1.3.99.27). Catalysed by 1-hydroxycarotenoid 3,4-desaturase: crtI (U0041_19215).
(3) 3,4-Dehydrorhodopin <=> Anhydrorhodovibrin. Reaction R07521.
(4) Anhydrorhodovibrin <=> Rhodovibrin. Anhydrorhodovibrin + H2O <=> Rhodovibrin (R07522, EC 4.2.1.131). Catalysed by carotenoid 1,2-hydratase: U0041_19220.
(5) Rhodovibrin <=> Hydroxyspirilloxanthin (R07523, EC 1.3.99.27). Catalysed by 1-hydroxycarotenoid 3,4-desaturase: crtI.
(6) Hydroxyspirilloxanthin <=> Spirilloxanthin. Reaction R07524.

Glyoxylate cycle (module M00012, complete in this genome)
(1) Acetyl-CoA + Oxaloacetate <=> Citrate. Reaction R00351.
(2) Citrate <=> cis-Aconitate. Citrate <=> cis-Aconitate + H2O (R01325, EC 4.2.1.3). Catalysed by aconitate hydratase A / 2-methylisocitrate dehydratase: acnA (U0041_18435).
(3) cis-Aconitate <=> Isocitrate. Isocitrate <=> cis-Aconitate + H2O (R01900, EC 4.2.1.3). Catalysed by aconitate hydratase A / 2-methylisocitrate dehydratase: acnA.
(4) Isocitrate <=> Glyoxylate. Reaction R00479.
(5) Acetyl-CoA + Glyoxylate => (S)-Malate. Reaction R00472 or R00473 then R10612.
(6) (S)-Malate <=> Oxaloacetate. (S)-Malate + NAD+ <=> Oxaloacetate + NADH + H+ (R00342, EC 1.1.1.37). Catalysed by malate dehydrogenase: mdh (U0041_07265).

dTDP-L-Rha biosynthesis, Glc-1P => dTDP-L-Rha (module M00793, complete in this genome)
(1) D-Glucose 1-phosphate <=> dTDP-glucose. Reaction R02328.
(2) dTDP-glucose <=> dTDP-4-oxo-6-deoxy-D-glucose. dTDP-glucose <=> dTDP-4-oxo-6-deoxy-D-glucose + H2O (R06513, EC 4.2.1.46). Catalysed by dTDP-glucose 4,6-dehydratase: rfbB (U0041_06100).
(3) dTDP-4-oxo-6-deoxy-D-glucose <=> dTDP-4-dehydro-beta-L-rhamnose (R06514, EC 5.1.3.13). Catalysed by dTDP-4-dehydrorhamnose 3,5-epimerase: rfbC (U0041_06095).
(4) dTDP-4-dehydro-beta-L-rhamnose <=> dTDP-L-rhamnose. dTDP-L-rhamnose + NADP+ <=> dTDP-4-dehydro-beta-L-rhamnose + NADPH + H+ (R02777, EC 1.1.1.133). Catalysed by dTDP-4-dehydrorhamnose reductase: rfbD (U0041_06105).

Zeaxanthin biosynthesis, lycopene => beta-carotene => zeaxanthin (module M01045, complete in this genome)
(1) Lycopene <=> gamma-Carotene (R05341, EC 5.5.1.19). Catalysed by lycopene beta-cyclase: crtY (U0041_12475).
(2) gamma-Carotene <=> beta-Carotene (R03824, EC 5.5.1.19). Catalysed by lycopene beta-cyclase: crtY.
(3) beta-Carotene <=> beta-Cryptoxanthin. Reaction R07558.
(4) beta-Cryptoxanthin <=> Zeaxanthin. Reaction R07559.

Heme biosynthesis, plants and bacteria, glutamate => heme (module M00121, partly present)
(1) L-Glutamate <=> L-Glutamyl-tRNA(Glu). tRNA(Glu) + L-Glutamate + ATP <=> L-Glutamyl-tRNA(Glu) + Diphosphate + AMP (R05578, EC 6.1.1.17). Catalysed by glutamyl-tRNA synthetase: gltX (U0041_02955), gltX (U0041_13505).
(2) L-Glutamyl-tRNA(Glu) <=> (S)-4-Amino-5-oxopentanoate. Reaction R04109.
(3) (S)-4-Amino-5-oxopentanoate <=> 5-Aminolevulinate. Reaction R02272.
(4) 5-Aminolevulinate <=> Porphobilinogen. 2 5-Aminolevulinate <=> Porphobilinogen + 2 H2O (R00036, EC 4.2.1.24). Catalysed by porphobilinogen synthase: hemB (U0041_02090).
(5) Porphobilinogen <=> Hydroxymethylbilane. 4 Porphobilinogen + H2O <=> Hydroxymethylbilane + 4 Ammonia (R00084, EC 2.5.1.61). Catalysed by hydroxymethylbilane synthase: hemC (U0041_05825).
(6) Hydroxymethylbilane <=> Uroporphyrinogen III. Reaction R03165.
(7) Uroporphyrinogen III <=> Coproporphyrinogen III. Uroporphyrinogen III <=> Coproporphyrinogen III + 4 CO2 (R03197, EC 4.1.1.37). Catalysed by uroporphyrinogen decarboxylase: hemE (U0041_02255).
(8) Coproporphyrinogen III <=> Protoporphyrinogen IX. Coproporphyrinogen III + Oxygen <=> Protoporphyrinogen IX + 2 CO2 + 2 H2O (R03220, EC 1.3.3.3). Catalysed by coproporphyrinogen III oxidase: hemF (U0041_08670). Alternatively: Coproporphyrinogen III + 2 S-Adenosyl-L-methionine <=> Protoporphyrinogen IX + 2 CO2 + 2 L-Methionine + 2 5'-Deoxyadenosine (R06895, EC 1.3.98.3). Catalysed by oxygen-independent coproporphyrinogen III oxidase: hemN (U0041_08615).
(9) Protoporphyrinogen IX => Protoporphyrin. Reaction R03222 or R09489 or R12605.
(10) Protoporphyrin <=> Heme. Protoporphyrin + Fe2+ <=> Heme + 2 H+ (R00310, EC 4.98.1.1). Catalysed by protoporphyrin/coproporphyrin ferrochelatase: hemH (U0041_03400).

Pantothenate biosynthesis, valine/L-aspartate => pantothenate (module M00119, partly present)
(1) L-Valine <=> 3-Methyl-2-oxobutanoic acid. Reaction R01214 (U0041_06635), as in step 5 of module M00019.
(2) 3-Methyl-2-oxobutanoic acid <=> 2-Dehydropantoate. 5,10-Methylenetetrahydrofolate + 3-Methyl-2-oxobutanoic acid + H2O <=> Tetrahydrofolate + 2-Dehydropantoate (R01226, EC 2.1.2.11). Catalysed by 3-methyl-2-oxobutanoate hydroxymethyltransferase: panB (U0041_13580).
(3) 2-Dehydropantoate <=> (R)-Pantoate. Reaction R02472.
(4) New starting compound: L-Aspartate <=> beta-Alanine. Reaction R00489.
(5) (R)-Pantoate + beta-Alanine <=> Pantothenate. ATP + (R)-Pantoate + beta-Alanine <=> AMP + Diphosphate + Pantothenate (R02473, EC 6.3.2.1). Catalysed by pantoate--beta-alanine ligase: panC (U0041_03060).

Threonine biosynthesis, aspartate => homoserine => threonine (module M00018, partly present)
(1) L-Aspartate <=> 4-Phospho-L-aspartate. ATP + L-Aspartate <=> ADP + 4-Phospho-L-aspartate (R00480, EC 2.7.2.4). Catalysed by aspartate kinase: U0041_05545.
(2) 4-Phospho-L-aspartate <=> L-Aspartate 4-semialdehyde. Reaction R02291.
(3) L-Aspartate 4-semialdehyde <=> L-Homoserine. Reaction R01773 or R01775.
(4) L-Homoserine <=> O-Phospho-L-homoserine. ATP + L-Homoserine <=> ADP + O-Phospho-L-homoserine (R01771, EC 2.7.1.39). Catalysed by homoserine kinase type II: thrB (U0041_06535).
(5) O-Phospho-L-homoserine <=> L-Threonine. O-Phospho-L-homoserine + H2O <=> L-Threonine + Orthophosphate (R01466, EC 4.2.3.1). Catalysed by threonine synthase: thrC (U0041_05150).

Trehalose biosynthesis, D-glucose-1P => trehalose (module M00565, partly present)
(1) D-Glucose 1-phosphate <=> ADP-glucose. ATP + D-Glucose 1-phosphate <=> Diphosphate + ADP-glucose (R00948, EC 2.7.7.27). Catalysed by glucose-1-phosphate adenylyltransferase: glgC (U0041_14905).
(2) ADP-glucose <=> Amylose. ADP-glucose + Amylose <=> ADP + Amylose (R02421, EC 2.4.1.21). Catalysed by starch synthase: glgA (U0041_14910).
(3) Amylose <=> Starch (R02110, EC 2.4.1.18). Catalysed by 1,4-alpha-glucan branching enzyme: glgB (U0041_14900).
(4) Starch <=> Maltodextrin. Reaction R11261.
(5) Maltodextrin <=> 1-alpha-D-[(1->4)-alpha-D-Glucosyl](n-1)-alpha-D-glucopyranoside. Reaction R01824.
(6) 1-alpha-D-[(1->4)-alpha-D-Glucosyl](n-1)-alpha-D-glucopyranoside <=> alpha,alpha-Trehalose. Reaction R11256.

Ornithine-ammonia cycle (module M00978, partly present)
(1) Ammonia <=> L-Glutamine. Reaction R00253.
(2) L-Glutamine <=> Carbamoyl phosphate. 2 ATP + L-Glutamine + HCO3- + H2O <=> 2 ADP + Orthophosphate + L-Glutamate + Carbamoyl phosphate (R00575, EC 6.3.5.5). Catalysed by carbamoyl-phosphate synthase large subunit: carB (U0041_14035); carbamoyl-phosphate synthase small subunit: carA (U0041_14040).
(3) Carbamoyl phosphate <=> L-Citrulline. Carbamoyl phosphate + L-Ornithine <=> Orthophosphate + L-Citrulline (R01398, EC 2.1.3.3). Catalysed by ornithine carbamoyltransferase: argF (U0041_04255).
(4) L-Citrulline <=> N-(L-Arginino)succinate. Reaction R01954.
(5) N-(L-Arginino)succinate <=> L-Arginine. N-(L-Arginino)succinate <=> Fumarate + L-Arginine (R01086, EC 4.3.2.1). Catalysed by argininosuccinate lyase: argH (U0041_04545).
(6) L-Arginine <=> CO2 + Ammonia. Reaction R13308.

C10-C20 isoprenoid biosynthesis, bacteria (module M00364, partly present)
(1) Dimethylallyl diphosphate + Isopentenyl diphosphate <=> Geranyl diphosphate. Dimethylallyl diphosphate + Isopentenyl diphosphate <=> Diphosphate + Geranyl diphosphate (R01658, EC 2.5.1.1). Catalysed by farnesyl diphosphate synthase: U0041_14140.
(2) Geranyl diphosphate + Isopentenyl diphosphate <=> trans,trans-Farnesyl diphosphate. Geranyl diphosphate + Isopentenyl diphosphate <=> Diphosphate + trans,trans-Farnesyl diphosphate (R02003, EC 2.5.1.10). Catalysed by farnesyl diphosphate synthase: U0041_14140.
(3) trans,trans-Farnesyl diphosphate + Isopentenyl diphosphate <=> Geranylgeranyl diphosphate. Reaction R02061.

Further reactions
* 3-Oxo-OPC8-CoA <=> OPC6-CoA. OPC6-CoA + Acetyl-CoA <=> CoA + 3-Oxo-OPC8-CoA (R07891, EC 2.3.1.16). Catalysed by acetyl-CoA acyltransferase: U0041_06245.
* 3-Oxo-OPC6-CoA <=> OPC4-CoA. OPC4-CoA + Acetyl-CoA <=> CoA + 3-Oxo-OPC6-CoA (R07895, EC 2.3.1.16). Catalysed by acetyl-CoA acyltransferase: U0041_06245.
* 3-Oxo-OPC4-CoA <=> (+)-7-Isojasmonic acid CoA. (+)-7-Isojasmonic acid CoA + Acetyl-CoA <=> CoA + 3-Oxo-OPC4-CoA (R07899, EC 2.3.1.16). Catalysed by acetyl-CoA acyltransferase: U0041_06245.
* 15-cis-Phytoene <=> all-trans-Phytofluene. 15-cis-Phytoene + Acceptor <=> all-trans-Phytofluene + Reduced acceptor (R09692, EC 1.3.99.28, 1.3.99.29, 1.3.99.31). Catalysed by phytoene desaturase: U0041_12480.
* all-trans-Phytofluene <=> all-trans-zeta-Carotene. all-trans-Phytofluene + Acceptor <=> all-trans-zeta-Carotene + Reduced acceptor (R04787, EC 1.3.99.28, 1.3.99.29, 1.3.99.31). Catalysed by phytoene desaturase: U0041_12480.
* all-trans-zeta-Carotene <=> all-trans-Neurosporene. all-trans-zeta-Carotene + Reduced acceptor + Oxygen <=> all-trans-Neurosporene + 2 H2O + Acceptor (R04798, EC 1.3.99.26, 1.3.99.28, 1.3.99.31). Catalysed by phytoene desaturase: U0041_12480.
* all-trans-Neurosporene <=> Lycopene. all-trans-Neurosporene + Reduced acceptor + Oxygen <=> Lycopene + Acceptor + 2 H2O (R04800, EC 1.3.99.26, 1.3.99.31). Catalysed by phytoene desaturase: U0041_12480.
* Acetyl-CoA <=> Acetoacetyl-CoA. 2 Acetyl-CoA <=> CoA + Acetoacetyl-CoA (R00238, EC 2.3.1.16). Catalysed by acetyl-CoA acyltransferase: U0041_06245.
* Hydrogen peroxide <=> Oxygen. 2 Hydrogen peroxide <=> Oxygen + 2 H2O (R00009, EC 1.11.1.6). Catalysed by catalase: U0041_09640.
* Glycine <=> L-Serine. 5,10-Methylenetetrahydrofolate + Glycine + H2O <=> Tetrahydrofolate + L-Serine (R00945, EC 2.1.2.1). Catalysed by glycine hydroxymethyltransferase: glyA (U0041_14080).
* Glycine <=> Ammonia. Glycine + Tetrahydrofolate + NAD+ <=> 5,10-Methylenetetrahydrofolate + Ammonia + CO2 + NADH + H+ (R01221, EC 1.4.1.27). Catalysed by glycine cleavage system P protein (glycine dehydrogenase) subunit 1: gcvPA (U0041_12335); dihydrolipoyl dehydrogenase: lpdA (U0041_07250), lpdA (U0041_13050); glycine cleavage system T protein (aminomethyltransferase): gcvT (U0041_12345); glycine cleavage system H protein: gcvH (U0041_12340).
* GTP <=> 2,5-Diamino-6-(5-phospho-D-ribosylamino)pyrimidin-4(3H)-one. GTP + 4 H2O <=> Formate + 2,5-Diamino-6-(5-phospho-D-ribosylamino)pyrimidin-4(3H)-one + 2 Orthophosphate (R00425, EC 3.5.4.25). Catalysed by GTP cyclohydrolase II: ribA (U0041_04795); 3,4-dihydroxy 2-butanone 4-phosphate synthase / GTP cyclohydrolase II: ribB (U0041_13990).
* 2,5-Diamino-6-(5-phospho-D-ribosylamino)pyrimidin-4(3H)-one <=> 5-Amino-6-(5'-phosphoribosylamino)uracil. 2,5-Diamino-6-(5-phospho-D-ribosylamino)pyrimidin-4(3H)-one + H2O <=> 5-Amino-6-(5'-phosphoribosylamino)uracil + Ammonia (R03459, EC 3.5.4.26). Catalysed by diaminohydroxyphosphoribosylaminopyrimidine deaminase / 5-amino-6-(5-phosphoribosylamino)uracil reductase: ribD (U0041_17365).
* 5-Amino-6-(5'-phosphoribosylamino)uracil <=> 5-Amino-6-(5'-phospho-D-ribitylamino)uracil. 5-Amino-6-(5'-phospho-D-ribitylamino)uracil + NADP+ <=> 5-Amino-6-(5'-phosphoribosylamino)uracil + NADPH + H+ (R03458, EC 1.1.1.193). Catalysed by diaminohydroxyphosphoribosylaminopyrimidine deaminase / 5-amino-6-(5-phosphoribosylamino)uracil reductase: ribD.
* D-Ribulose 5-phosphate <=> L-3,4-Dihydroxybutan-2-one 4-phosphate. D-Ribulose 5-phosphate <=> L-3,4-Dihydroxybutan-2-one 4-phosphate + Formate (R07281, EC 4.1.99.12). Catalysed by 3,4-dihydroxy 2-butanone 4-phosphate synthase / GTP cyclohydrolase II: ribB.
* 5-Amino-6-(1-D-ribitylamino)uracil + L-3,4-Dihydroxybutan-2-one 4-phosphate <=> 6,7-Dimethyl-8-(D-ribityl)lumazine. 5-Amino-6-(1-D-ribitylamino)uracil + L-3,4-Dihydroxybutan-2-one 4-phosphate <=> 6,7-Dimethyl-8-(D-ribityl)lumazine + 2 H2O + Orthophosphate (R04457, EC 2.5.1.78). Catalysed by 6,7-dimethyl-8-ribityllumazine synthase: ribH (U0041_13995).
* 4-Hydroxybenzoate + all-trans-Polyprenyl diphosphate <=> 4-Hydroxy-3-polyprenylbenzoate. all-trans-Polyprenyl diphosphate + 4-Hydroxybenzoate <=> 4-Hydroxy-3-polyprenylbenzoate + Diphosphate (R05000, EC 2.5.1.39). Catalysed by 4-hydroxybenzoate polyprenyltransferase: ubiA (U0041_16825).
* 2-Polyprenyl-6-hydroxyphenol <=> 2-Polyprenyl-6-methoxyphenol. 2-Polyprenyl-6-hydroxyphenol + S-Adenosyl-L-methionine <=> 2-Polyprenyl-6-methoxyphenol + S-Adenosyl-L-homocysteine (R08769, EC 2.1.1.222). Catalysed by 2-polyprenyl-6-hydroxyphenyl methylase / 3-demethylubiquinone-9 3-methyltransferase: ubiG (U0041_05540).
* 3-Demethylubiquinol <=> Ubiquinol. S-Adenosyl-L-methionine + 3-Demethylubiquinol <=> S-Adenosyl-L-homocysteine + Ubiquinol (R12657, EC 2.1.1.64). Catalysed by 2-polyprenyl-6-hydroxyphenyl methylase / 3-demethylubiquinone-9 3-methyltransferase: ubiG.
* D-Glyceraldehyde 3-phosphate + Pyruvate <=> 1-Deoxy-D-xylulose 5-phosphate. Pyruvate + D-Glyceraldehyde 3-phosphate <=> 1-Deoxy-D-xylulose 5-phosphate + CO2 (R05636, EC 2.2.1.7). Catalysed by 1-deoxy-D-xylulose-5-phosphate synthase: dxs (U0041_01490).
* 2-C-Methyl-D-erythritol 2,4-cyclodiphosphate <=> 1-Hydroxy-2-methyl-2-butenyl 4-diphosphate. 2-C-Methyl-D-erythritol 2,4-cyclodiphosphate + 2 Reduced ferredoxin <=> 1-Hydroxy-2-methyl-2-butenyl 4-diphosphate + H2O + 2 Oxidized ferredoxin (R08689, EC 1.17.7.1). Catalysed by (E)-4-hydroxy-3-methylbut-2-enyl-diphosphate synthase: ispG (U0041_05445).
* 2-C-Methyl-D-erythritol 2,4-cyclodiphosphate <=> 1-Hydroxy-2-methyl-2-butenyl 4-diphosphate. 1-Hydroxy-2-methyl-2-butenyl 4-diphosphate + H2O + Oxidized flavodoxin <=> 2-C-Methyl-D-erythritol 2,4-cyclodiphosphate + Reduced flavodoxin (R10859, EC 1.17.7.3). Catalysed by (E)-4-hydroxy-3-methylbut-2-enyl-diphosphate synthase: ispG.
* 1-Hydroxy-2-methyl-2-butenyl 4-diphosphate <=> Isopentenyl diphosphate. 1-Hydroxy-2-methyl-2-butenyl 4-diphosphate + 2 Reduced ferredoxin + 2 H+ <=> Isopentenyl diphosphate + 2 Oxidized ferredoxin + H2O (R05884, EC 1.17.7.4). Catalysed by 4-hydroxy-3-methylbut-2-en-1-yl diphosphate reductase: ispH (U0041_06540).
* Glycine <=> 5-Aminolevulinate. Succinyl-CoA + Glycine <=> 5-Aminolevulinate + CoA + CO2 (R00830, EC 2.3.1.37). Catalysed by 5-aminolevulinate synthase: hemA (U0041_12570), hemA (U0041_19805).
* Uroporphyrinogen III <=> Precorrin 2. 2 S-Adenosyl-L-methionine + Uroporphyrinogen III <=> 2 S-Adenosyl-L-homocysteine + Precorrin 2 (R03194, EC 2.1.1.107). Catalysed by uroporphyrin-III C-methyltransferase: cobA (U0041_07645), cobA (U0041_10385).
* Indoleglycerol phosphate <=> Indole. Indoleglycerol phosphate <=> Indole + D-Glyceraldehyde 3-phosphate (R02340, EC 4.2.1.20). Catalysed by tryptophan synthase alpha chain: trpA.
* L-Methionine <=> S-Adenosyl-L-methionine. Orthophosphate + Diphosphate + S-Adenosyl-L-methionine <=> ATP + L-Methionine + H2O (R00177, EC 2.5.1.6). Catalysed by S-adenosylmethionine synthetase: metK (U0041_01790).
* (2S,4S)-4-Hydroxy-2,3,4,5-tetrahydrodipicolinate <=> 2,3,4,5-Tetrahydrodipicolinate. 2,3,4,5-Tetrahydrodipicolinate + NAD+ + H2O <=> (2S,4S)-4-Hydroxy-2,3,4,5-tetrahydrodipicolinate + NADH + H+ (R04198, EC 1.17.1.8). Catalysed by 4-hydroxy-tetrahydrodipicolinate reductase: dapB (U0041_03445).
* (2S,4S)-4-Hydroxy-2,3,4,5-tetrahydrodipicolinate <=> 2,3,4,5-Tetrahydrodipicolinate. 2,3,4,5-Tetrahydrodipicolinate + NADP+ + H2O <=> (2S,4S)-4-Hydroxy-2,3,4,5-tetrahydrodipicolinate + NADPH + H+ (R04199, EC 1.17.1.8). Catalysed by 4-hydroxy-tetrahydrodipicolinate reductase: dapB.
* LL-2,6-Diaminoheptanedioate <=> meso-2,6-Diaminoheptanedioate (R02735, EC 5.1.1.7). Catalysed by diaminopimelate epimerase: dapF (U0041_16130).
* L-Serine <=> O-Acetyl-L-serine. L-Serine + Acetyl-CoA <=> O-Acetyl-L-serine + CoA (R00586, EC 2.3.1.30). Catalysed by serine O-acetyltransferase: epsC (U0041_06605), epsC (U0041_09990).
* gamma-Carotene <=> 1'-Hydroxy-gamma-carotene. gamma-Carotene + H2O <=> 1'-Hydroxy-gamma-carotene (R07516, EC 4.2.1.131). Catalysed by carotenoid 1,2-hydratase: U0041_19220.
* delta-Carotene <=> alpha-Carotene (R06962, EC 5.5.1.19). Catalysed by lycopene beta-cyclase: crtY.
* Prephenate <=> Phenylpyruvate. Prephenate <=> Phenylpyruvate + H2O + CO2 (R01373, EC 4.2.1.51). Catalysed by prephenate dehydratase: U0041_00870.
* L-Arogenate <=> L-Phenylalanine. L-Arogenate <=> L-Phenylalanine + H2O + CO2 (R00691, EC 4.2.1.51). Catalysed by prephenate dehydratase: U0041_00870.
